One carbon pool by folate in Neisseria weaveri
Subsystem of 28091.9 (emmamglass/PATHGENN), a genome-scale metabolic model of Neisseria weaveri. It holds 15 reactions and 14 genes.
The model file names no subsystems; reactions are grouped by the subsystem or pathway that their identifiers have in BiGG, VMH, KEGG or MetaCyc, so a group may be only a fragment of its pathway.
The model names genes by KEGG entries, such as nwe:SAMEA3174300_1549. These are probably homologs, not this organism's own genes.

1. 5-Formyltetrahydrofolate Cyclo-Ligase, EC 6.3.3.2
   5-Formyltetrahydrofolate + ATP → 5-10-Methenyltetrahydrofolate + ADP + Phosphate  (cytosol)
   Genes: nwe:SAMEA3174300_1549

2. N2-Formyl-N1-(5-phospho-D-ribosyl)glycinamide formyltransferase, EC 2.1.2.2
   2 H+ + Tetrahydrofolate + N-Formyl-GAR ⇌ H2O + 5-10-Methenyltetrahydrofolate + GAR  (cytosol)
   Genes: nwe:SAMEA3174300_1058

3. Methenyltetrahydrofolate Cyclohydrolase, EC 3.5.4.9
   H+ + 10-Formyltetrahydrofolate ⇌ H2O + 5-10-Methenyltetrahydrofolate  (cytosol)
   Genes: nwe:SAMEA3174300_2021

4. Methylenetetrahydrofolate Dehydrogenase (Nadp+), EC 1.5.1.5
   NADPH + 5-10-Methenyltetrahydrofolate ⇌ NADP + 5-10-Methylenetetrahydrofolate  (cytosol)
   Genes: nwe:SAMEA3174300_2021

5. 5-Methyltetrahydrofolate:Nad+ Oxidoreductase, EC 1.5.1.20
   NADH + H+ + 5-10-Methylenetetrahydrofolate ⇌ NAD + 5-Methyltetrahydrofolate  (cytosol)
   Genes: nwe:SAMEA3174300_0013

6. 5,10-methylenetetrahydrofolate reductase (FADH)-(NADP), EC 1.5.1.20
   NADPH + H+ + 5-10-Methylenetetrahydrofolate ⇌ NADP + 5-Methyltetrahydrofolate  (cytosol)
   Genes: nwe:SAMEA3174300_0013

7. RXN-6321, EC 2.1.2.10
   H+ + 5-Formyltetrahydrofolate → H2O + 5-10-Methenyltetrahydrofolate  (cytosol)
   Genes: age:AA314_08926 or nzo:SAMEA4504057_0861

8. 10-Formyltetrahydrofolate:L-methionyl-tRNA N-formyltransferase, EC 2.1.2.9
   10-Formyltetrahydrofolate + L-Methionyl-tRNA ⇌ Tetrahydrofolate + N-Formylmethionyl-tRNA + H+  (cytosol)
   Genes: nwe:SAMEA3174300_0083 or srb:P148_SR1C001G0826 or nwe:SAMEA3174300_1897 or eat:EAT1b_2867

9. 5,6,7,8-Tetrahydrofolate:Nadp+ Oxidoreductase, EC 1.5.1.3
   Folate + 2 NADPH + 2 H+ ⇌ 2 NADP + Tetrahydrofolate  (cytosol)
   Genes: nwe:SAMEA3174300_0267 or this:HZT40_08735

10. 5,6,7,8-tetrahydrofolate:NADP+ oxidoreductase, EC 1.5.1.3
   NADP + Tetrahydrofolate ⇌ NADPH + H+ + Dihydrofolate  (cytosol)
   Genes: nwe:SAMEA3174300_0267 or this:HZT40_08735

11. Dihydrofolate:NAD+ oxidoreductase, EC 1.5.1.3
   Dihydrofolate + NAD ⇌ NADH + H+ + Folate  (cytosol)
   Genes: nwe:SAMEA3174300_0267 or this:HZT40_08735

12. 5,6,7,8-Tetrahydrofolate:NAD+ oxidoreductase, EC 1.5.1.3
   2 NAD + Tetrahydrofolate ⇌ 2 NADH + 2 H+ + Folate  (cytosol)
   Genes: nwe:SAMEA3174300_0267 or this:HZT40_08735

13. Dihydrofolate:NADP+ oxidoreductase, EC 1.5.1.3
   NADP + Dihydrofolate ⇌ NADPH + H+ + Folate  (cytosol)
   Genes: nwe:SAMEA3174300_0267 or this:HZT40_08735

14. 5,6,7,8-Tetrahydrofolate:NAD+ oxidoreductase, EC 1.5.1.3
   NADH + H+ + Dihydrofolate ⇌ NAD + Tetrahydrofolate  (cytosol)
   Genes: nwe:SAMEA3174300_0267 or this:HZT40_08735

15. Formate--Tetrahydrofolate Ligase, EC 6.3.4.3
   ATP + Formate + Tetrahydrofolate ⇌ ADP + Phosphate + 10-Formyltetrahydrofolate  (cytosol)
   Genes: asac:ATHSA_0965 or nwe:SAMEA3174300_1717